filtered-Reactions.tbl (DriesClose/Validation-PaRMMoSaHN): guanosine nucleotides degradation II
Organism: an organism or community that the file does not name
15 reactions and 2 genes.

- H2O + AMP → Phosphate + Adenosine in the cytosol. Adenosine 5'-monophosphate phosphohydrolase (EC 3.1.3.5), encoded by KDHFCO_05215 or KDHFCO_07385. KEGG R00183; MetaNetX MNXR102037.
- H2O + CMP → Phosphate + Cytidine in the cytosol. Cytidine-5'-monophosphate phosphohydrolase (EC 3.1.3.5), encoded by KDHFCO_05215 or KDHFCO_07385. KEGG R00511; MetaNetX MNXR102034.
- H2O + UMP → Phosphate + Uridine in the cytosol. Uridine 5'-monophosphate phosphohydrolase (EC 3.1.3.5), encoded by KDHFCO_05215 or KDHFCO_07385. KEGG R00963; MetaNetX MNXR102032.
- H2O + IMP → Phosphate + Inosine in the cytosol. Inosine 5'-monophosphate phosphohydrolase (EC 3.1.3.5), encoded by KDHFCO_05215 or KDHFCO_07385. KEGG R01126; MetaNetX MNXR102030.
- H2O + GMP → Phosphate + Guanosine in the cytosol. Guanosine 5'-monophosphate phosphohydrolase (EC 3.1.3.5), encoded by KDHFCO_05215 or KDHFCO_07385. KEGG R01227; MetaNetX MNXR100381.
- H2O + dTMP → Phosphate + Thymidine in the cytosol. Thymidylate 5'-phosphohydrolase (EC 3.1.3.5), encoded by KDHFCO_05215 or KDHFCO_07385. KEGG R01569; MetaNetX MNXR102035.
- H2O + dCMP → Phosphate + Deoxycytidine in the cytosol. 2'-Deoxycytidine 5'-monophosphate phosphohydrolase (EC 3.1.3.5), encoded by KDHFCO_05215 or KDHFCO_07385. KEGG R01664; MetaNetX MNXR102033.
- H2O + dGMP → Phosphate + Deoxyguanosine in the cytosol. 2'-Deoxyguanosine 5'-monophosphate phosphohydrolase (EC 3.1.3.5), encoded by KDHFCO_05215 or KDHFCO_07385. KEGG R01968; MetaNetX MNXR102038.
- H2O + dAMP → Phosphate + Deoxyadenosine in the cytosol. 2'-Deoxyadenosine 5'-monophosphate phosphohydrolase (EC 3.1.3.5), encoded by KDHFCO_05215 or KDHFCO_07385. KEGG R02088; MetaNetX MNXR102036.
- H2O + dUMP → Phosphate + Deoxyuridine in the cytosol. 2'-Deoxyuridine 5'-monophosphate phosphohydrolase (EC 3.1.3.5), encoded by KDHFCO_05215 or KDHFCO_07385. KEGG R02102; MetaNetX MNXR102028.
- H2O + Nicotinamide ribonucleotide → Phosphate + N-Ribosylnicotinamide in the cytosol. Nicotinamide ribonucleotide phosphohydrolase (EC 3.1.3.5), encoded by KDHFCO_05215 or KDHFCO_07385. KEGG R02323; MetaNetX MNXR101970.
- H2O + XMP → Phosphate + Xanthosine in the cytosol. Xanthosine 5'-phosphate phosphohydrolase (EC 3.1.3.5), encoded by KDHFCO_05215 or KDHFCO_07385. KEGG R02719; MetaNetX MNXR102029.
- H2O + Nicotinate ribonucleotide → Phosphate + Nicotinate D-ribonucleoside in the cytosol. Nicotinate D-ribonucleotide phosphohydrolase (EC 3.1.3.5), encoded by KDHFCO_05215 or KDHFCO_07385. KEGG R03346; MetaNetX MNXR102027.
- H2O + 5'-Ribonucleotide → Phosphate + H+ + Ribonucleoside in the cytosol. 5'-ribonucleotide phosphohydrolase (EC 3.1.3.5), encoded by KDHFCO_05215 or KDHFCO_07385. KEGG R07297; MetaNetX MNXR110972.
- H2O + dIMP → Phosphate + Deoxyinosine in the cytosol. 5'-nucleotidase (dIMP) (EC 3.1.3.5), encoded by KDHFCO_05215 or KDHFCO_07385.